One subsystem of AGORA2 Bacteroides ovatus CL03T12C18, a genome-scale metabolic model of Bacteroides ovatus CL03T12C18, version 2.01: 6 reactions and 8 genes.

reaction | equation | compartment | EC | gene rule | PMID
Alanyl Aminopeptidase (Cys-Gly) | L-cysteinylglycine + H2O → L-cysteine + Glycine | cytosol | 3.4.11.1, 3.4.11.2, 3.4.11.23, 3.4.13.-, 3.4.13.18 | (HMPREF1070_RS12635 or HMPREF1070_RS26395) or (HMPREF1070_RS07005 or HMPREF1070_RS18995) | -
Gamma-Glutamylcysteine Synthetase | ATP + L-cysteine + L-glutamate → ADP + gamma-L-Glutamyl-L-cysteine + H+ + phosphate | cytosol | 6.3.2.2 | HMPREF1070_RS07875 | -
Glutathione Synthetase | ATP + gamma-L-Glutamyl-L-cysteine + Glycine → ADP + Reduced glutathione + H+ + phosphate | cytosol | 6.3.2.3 | HMPREF1070_RS07875 | -
Glutathione: 15-HPETE oxidoreductase | 15(S)-HPETE(1-) + 2 Reduced glutathione ⇌ Oxidized glutathione + H2O + (15S)-15-Hydroxy-5,8,11-cis-13-trans-eicosatetraenoate | cytosol | - | WP_004305419.1 | -
Glutathione Peroxidase | 2 Reduced glutathione + Hydrogen peroxide → Oxidized glutathione + 2 H2O | cytosol | 1.11.1.9 | WP_004305419.1 or WP_004305419.1 | -
trypanothione:hydroperoxide oxidoreductase | N1,N8-Bis(glutathionyl)spermidine + Hydroperoxide ⇌ H2O + ROH + Trypanothione disulfide | cytosol | - | WP_004323108.1 or WP_004325328.1 | -

Subsystem: Glutathione metabolism